One subsystem of Rectum.out.p_ctg.gfa.seq.fa.len.circular.fa.047 (ParkinsonLab/ChickenGIT_modeling), a genome-scale metabolic model of an organism or community that the file does not name: 56 reactions and 2 genes.

1. 2,5-dioxopentanoate:NADP+ 5-oxidoreductase, EC 1.2.1.26
   H2O + NADP + 2,5-Dioxopentanoate ⇌ 2 H+ + NADPH + 2-Oxoglutarate  (cytosol)
   Genes: Rectum_out_p_ctg_gfa_seq_fa_len_circular_1582658_1584088

2. Acetaldehyde:NAD+ oxidoreductase, EC 1.2.1.3, 1.1.1.70
   H2O + NAD + Acetaldehyde → 2 H+ + NADH + Acetate  (cytosol)
   Genes: Rectum_out_p_ctg_gfa_seq_fa_len_circular_1582658_1584088

3. 3-aminopropanal:NAD+ oxidoreductase, EC 1.2.1.3, 1.1.1.70
   2 H+ + NADH + beta-Alanine ⇌ H2O + NAD + 3-Aminopropanal  (cytosol)
   Genes: Rectum_out_p_ctg_gfa_seq_fa_len_circular_1582658_1584088

4. Butanoate:CoA ligase (AMP-forming), EC 6.2.1.2, 6.2.1.3
   ATP + CoA + Butyrate → PPi + H+ + AMP + Butyryl-CoA  (cytosol)
   Genes: Rectum_out_p_ctg_gfa_seq_fa_len_circular_939942_938296

5. Palmitate:CoA ligase (AMP-forming), EC 6.2.1.2, 6.2.1.3
   ATP + CoA + Palmitate → PPi + H+ + AMP + Palmitoyl-CoA  (cytosol)
   Genes: Rectum_out_p_ctg_gfa_seq_fa_len_circular_939942_938296

6. D-Glyceraldehyde:NAD+ oxidoreductase, EC 1.2.1.3, 1.1.1.70
   H2O + NAD + D-Glyceraldehyde → 2 H+ + NADH + Glycerate  (cytosol)
   Genes: Rectum_out_p_ctg_gfa_seq_fa_len_circular_1582658_1584088

7. 4-Aminobutyraldehyde:NAD+ oxidoreductase, EC 1.2.1.3, 1.1.1.70
   H2O + NADP + 4-Aminobutanal → 2 H+ + NADPH + GABA  (cytosol)
   Genes: Rectum_out_p_ctg_gfa_seq_fa_len_circular_1582658_1584088

8. 4-aminobutanal:NAD+ 1-oxidoreductase, EC 1.2.1.3, 1.1.1.70
   H2O + NAD + 4-Aminobutanal → 2 H+ + NADH + GABA  (cytosol)
   Genes: Rectum_out_p_ctg_gfa_seq_fa_len_circular_1582658_1584088

9. Indole-3-acetaldehyde:NAD+ oxidoreductase, EC 1.2.1.3, 1.1.1.70
   H2O + NAD + Indoleacetaldehyde ⇌ 2 H+ + NADH + Indoleacetate  (cytosol)
   Genes: Rectum_out_p_ctg_gfa_seq_fa_len_circular_1582658_1584088

10. 2-Propyn-1-al:NAD+ oxidoreductase, EC 1.2.1.3, 1.1.1.70
   H2O + NAD + 2-Propyn-1-al ⇌ 2 H+ + NADH + Propynoate  (cytosol)
   Genes: Rectum_out_p_ctg_gfa_seq_fa_len_circular_1582658_1584088

11. D-Glucuronolactone:NAD+ oxidoreductase, EC 1.2.1.3, 1.1.1.70
   2 H2O + NAD + Glucurone → 3 H+ + NADH + D-Glucarate  (cytosol)
   Genes: Rectum_out_p_ctg_gfa_seq_fa_len_circular_1582658_1584088

12. 4-Trimethylammoniobutanal:NAD+ 1-oxidoreductase, EC 1.2.1.3, 1.1.1.70
   H2O + NAD + 4-Trimethylammoniobutanal ⇌ 2 H+ + NADH + gamma-butyrobetaine  (cytosol)
   Genes: Rectum_out_p_ctg_gfa_seq_fa_len_circular_1582658_1584088

13. 3,4-Dihydroxyphenylacetaldehyde:NAD+ oxidoreductase, EC 1.2.1.3, 1.1.1.70
   H2O + NAD + Protocatechuatealdehyde ⇌ 2 H+ + NADH + Homoprotocatechuate  (cytosol)
   Genes: Rectum_out_p_ctg_gfa_seq_fa_len_circular_1582658_1584088

14. (S)-Methylmalonate semialdehyde:NAD+ oxidoreductase, EC 1.2.1.3, 1.1.1.70
   H2O + NAD + 3-Oxo-2-methylpropanoate ⇌ 2 H+ + NADH + Methylmalonate  (cytosol)
   Genes: Rectum_out_p_ctg_gfa_seq_fa_len_circular_1582658_1584088

15. Imidazole acetaldehyde:NAD+ oxidoreductase, EC 1.2.1.3, 1.1.1.70
   H2O + NAD + Imidazole acetaldehyde ⇌ 2 H+ + NADH + 4-Imidazoleacetate  (cytosol)
   Genes: Rectum_out_p_ctg_gfa_seq_fa_len_circular_1582658_1584088

16. 3alpha,7alpha-Dihydroxy-5beta-cholestan-26-al:NAD+ oxidoreductase, EC 1.2.1.3, 1.1.1.70
   H2O + NAD + 3alpha,7alpha-Dihydroxy-5beta-cholestan-26-al ⇌ 2 H+ + NADH + 3alpha,7alpha-Dihydroxy-5beta-cholestanate  (cytosol)
   Genes: Rectum_out_p_ctg_gfa_seq_fa_len_circular_1582658_1584088

17. 3,4-Dihydroxymandelaldehyde:NAD+ oxidoreductase, EC 1.2.1.3, 1.1.1.70
   H2O + NAD + 3,4-Dihydroxymandelaldehyde ⇌ 2 H+ + NADH + Dihydroxymandelic acid  (cytosol)
   Genes: Rectum_out_p_ctg_gfa_seq_fa_len_circular_1582658_1584088

18. 3-Methoxy-4-hydroxyphenylglycolaldehyde:NAD+ oxidoreductase, EC 1.2.1.3, 1.1.1.70
   H2O + NAD + 3-Methoxy-4-hydroxyphenylglycolaldehyde ⇌ 2 H+ + NADH + Vanillylmandelic acid  (cytosol)
   Genes: Rectum_out_p_ctg_gfa_seq_fa_len_circular_1582658_1584088

19. 5-Hydroxyindoleacetaldehyde:NAD+ oxidoreductase, EC 1.2.1.3, 1.1.1.70
   H2O + NAD + 5-Hydroxyindoleacetaldehyde ⇌ 2 H+ + NADH + 5-Hydroxyindoleacetate  (cytosol)
   Genes: Rectum_out_p_ctg_gfa_seq_fa_len_circular_1582658_1584088

20. N4-Acetylaminobutanal:NAD+ oxidoreductase, EC 1.2.1.3, 1.1.1.70
   H2O + NAD + N4-Acetylaminobutanal ⇌ 2 H+ + NADH + 4-Acetamidobutanoate  (cytosol)
   Genes: Rectum_out_p_ctg_gfa_seq_fa_len_circular_1582658_1584088

21. Chloroacetaldehyde:NAD+ oxidoreductase, EC 1.2.1.3, 1.1.1.70
   H2O + NAD + 2-Chloroethanal ⇌ 2 H+ + NADH + Chloroacetic acid  (cytosol)
   Genes: Rectum_out_p_ctg_gfa_seq_fa_len_circular_1582658_1584088

22. Aldehyde:NAD+ oxidoreductase, EC 1.2.1.3, 1.1.1.70
   H2O + NAD + Perillaldehyde ⇌ 2 H+ + NADH + Perillic acid  (cytosol)
   Genes: Rectum_out_p_ctg_gfa_seq_fa_len_circular_1582658_1584088

23. FACOAL140(ISO), EC 6.2.1.2, 6.2.1.3
   ATP + CoA + fa1 → PPi + AMP + fa1coa  (cytosol)
   Genes: Rectum_out_p_ctg_gfa_seq_fa_len_circular_939942_938296

24. FACOAL150(anteiso), EC 6.2.1.2, 6.2.1.3
   ATP + CoA + fa4 → PPi + AMP + fa4coa  (cytosol)
   Genes: Rectum_out_p_ctg_gfa_seq_fa_len_circular_939942_938296

25. FACOAL150(ISO), EC 6.2.1.2, 6.2.1.3
   ATP + CoA + fa3 → PPi + AMP + fa3coa  (cytosol)
   Genes: Rectum_out_p_ctg_gfa_seq_fa_len_circular_939942_938296

26. FACOAL160(ISO), EC 6.2.1.2, 6.2.1.3
   ATP + CoA + fa6 → PPi + AMP + fa6coa  (cytosol)
   Genes: Rectum_out_p_ctg_gfa_seq_fa_len_circular_939942_938296

27. FACOAL170(anteiso), EC 6.2.1.2, 6.2.1.3
   ATP + CoA + fa12 → PPi + AMP + fa12coa  (cytosol)
   Genes: Rectum_out_p_ctg_gfa_seq_fa_len_circular_939942_938296

28. FACOAL170(ISO), EC 6.2.1.2, 6.2.1.3
   ATP + CoA + fa11 → PPi + AMP + fa11coa  (cytosol)
   Genes: Rectum_out_p_ctg_gfa_seq_fa_len_circular_939942_938296

29. acyl-coenzyme A ligase, EC 6.2.1.2, 6.2.1.3
   ATP + CoA + Myristic acid → PPi + H+ + AMP + Myristoyl-CoA  (cytosol)
   Genes: Rectum_out_p_ctg_gfa_seq_fa_len_circular_939942_938296

30. fatty-acid-CoA ligase (decanoate transport via vectoral Co-A coupling), EC 6.2.1.2, 6.2.1.3
   ATP [cytosol] + CoA [cytosol] + H+ [extracellular space] + Decanoate [extracellular space] → PPi [cytosol] + 2 H+ [cytosol] + AMP [cytosol] + Decanoyl-CoA [cytosol]
   Genes: Rectum_out_p_ctg_gfa_seq_fa_len_circular_939942_938296

31. fatty-acid-CoA ligase (dodecanoate transport via vectoral Co-A coupling), EC 6.2.1.2, 6.2.1.3
   ATP [cytosol] + CoA [cytosol] + H+ [extracellular space] + ddca [extracellular space] → PPi [cytosol] + 2 H+ [cytosol] + AMP [cytosol] + Lauroyl-CoA [cytosol]
   Genes: Rectum_out_p_ctg_gfa_seq_fa_len_circular_939942_938296

32. fatty-acid-CoA ligase (tetradecanoate transport via vectoral Co-A coupling), EC 6.2.1.2, 6.2.1.3
   ATP [cytosol] + CoA [cytosol] + H+ [extracellular space] + Myristic acid [extracellular space] → PPi [cytosol] + 2 H+ [cytosol] + AMP [cytosol] + Myristoyl-CoA [cytosol]
   Genes: Rectum_out_p_ctg_gfa_seq_fa_len_circular_939942_938296

33. fatty-acid-CoA ligase (tetradecenoate transport via vectoral Co-A coupling), EC 6.2.1.2, 6.2.1.3
   ATP [cytosol] + CoA [cytosol] + H+ [extracellular space] + tetradecenoate [extracellular space] → PPi [cytosol] + H+ [cytosol] + AMP [cytosol] + Tetradecenoyl-CoA [cytosol]
   Genes: Rectum_out_p_ctg_gfa_seq_fa_len_circular_939942_938296

34. fatty-acid-CoA ligase (hexadecanoate transport via vectoral Co-A coupling), EC 6.2.1.2, 6.2.1.3
   ATP [cytosol] + CoA [cytosol] + H+ [extracellular space] + Palmitate [extracellular space] → PPi [cytosol] + 2 H+ [cytosol] + AMP [cytosol] + Palmitoyl-CoA [cytosol]
   Genes: Rectum_out_p_ctg_gfa_seq_fa_len_circular_939942_938296

35. fatty-acid-CoA ligase (hexadecenoate transport via vectoral Co-A coupling), EC 6.2.1.2, 6.2.1.3
   ATP [cytosol] + CoA [cytosol] + H+ [extracellular space] + hexadecenoate [extracellular space] → PPi [cytosol] + H+ [cytosol] + AMP [cytosol] + Hexadecenoyl-CoA [cytosol]
   Genes: Rectum_out_p_ctg_gfa_seq_fa_len_circular_939942_938296

36. fatty-acid-CoA ligase (octadecanoate transport via vectoral Co-A coupling), EC 6.2.1.2, 6.2.1.3
   ATP [cytosol] + CoA [cytosol] + H+ [extracellular space] + ocdca [extracellular space] → PPi [cytosol] + 2 H+ [cytosol] + AMP [cytosol] + strcoa [cytosol]
   Genes: Rectum_out_p_ctg_gfa_seq_fa_len_circular_939942_938296

37. fatty-acid-CoA ligase (octadecenoate transport via vectoral Co-A coupling), EC 6.2.1.2, 6.2.1.3
   ATP [cytosol] + CoA [cytosol] + H+ [extracellular space] + octadecenoate [extracellular space] → PPi [cytosol] + H+ [cytosol] + AMP [cytosol] + Octadecenoyl-CoA [cytosol]
   Genes: Rectum_out_p_ctg_gfa_seq_fa_len_circular_939942_938296

38. fatty-acid-CoA ligase (hexanoate transport via vectoral Co-A coupling), EC 6.2.1.2, 6.2.1.3
   ATP [cytosol] + CoA [cytosol] + H+ [extracellular space] + Hexanoate [extracellular space] → PPi [cytosol] + 2 H+ [cytosol] + AMP [cytosol] + Hexanoyl-CoA [cytosol]
   Genes: Rectum_out_p_ctg_gfa_seq_fa_len_circular_939942_938296

39. fatty-acid-CoA ligase (octanoate transport via vectoral Co-A coupling), EC 6.2.1.2, 6.2.1.3
   ATP [cytosol] + CoA [cytosol] + H+ [extracellular space] + octanoate [extracellular space] → PPi [cytosol] + 2 H+ [cytosol] + AMP [cytosol] + Octanoyl-CoA [cytosol]
   Genes: Rectum_out_p_ctg_gfa_seq_fa_len_circular_939942_938296

40. fatty-acid--CoA ligase (octadecynoate), EC 6.2.1.2, 6.2.1.3
   ATP + CoA + octadecynoate → PPi + AMP + Octadecynoyl-CoA  (cytosol)
   Genes: Rectum_out_p_ctg_gfa_seq_fa_len_circular_939942_938296

41. acyl-coenzyme A ligase, EC 6.2.1.2, 6.2.1.3
   ATP + CoA + ocdca → PPi + H+ + AMP + strcoa  (cytosol)
   Genes: Rectum_out_p_ctg_gfa_seq_fa_len_circular_939942_938296

42. acyl-coenzyme A ligase, EC 6.2.1.2, 6.2.1.3
   ATP + CoA + ddca → PPi + H+ + AMP + Lauroyl-CoA  (cytosol)
   Genes: Rectum_out_p_ctg_gfa_seq_fa_len_circular_939942_938296

43. fatty-acid--CoA ligase (decanoate), peroxisomal, EC 6.2.1.2, 6.2.1.3
   ATP + CoA + Decanoate → PPi + H+ + AMP + Decanoyl-CoA  (cytosol)
   Genes: Rectum_out_p_ctg_gfa_seq_fa_len_circular_939942_938296

44. 1-octanal dehydrogenase (NAD+), EC 1.2.1.3, 1.1.1.70
   H2O + NAD + octanal ⇌ 2 H+ + NADH + octanoate  (cytosol)
   Genes: Rectum_out_p_ctg_gfa_seq_fa_len_circular_1582658_1584088

45. octanoyl-CoA ligase, EC 6.2.1.2, 6.2.1.3
   ATP + CoA + octanoate → PPi + H+ + AMP + Octanoyl-CoA  (cytosol)
   Genes: Rectum_out_p_ctg_gfa_seq_fa_len_circular_939942_938296

46. fatty aldehyde dehydrogenase, EC 1.2.1.3, 1.1.1.70
   H2O + NAD + 1-Octanal ⇌ 2 H+ + NADH + octanoate  (cytosol)
   Genes: Rectum_out_p_ctg_gfa_seq_fa_len_circular_1582658_1584088

47. fatty-acid--CoA ligase (Iso-C16:1), EC 6.2.1.2, 6.2.1.3
   ATP + CoA + Fatty acid (Iso-C16:1) ⇌ PPi + H+ + AMP + Iso-C16:1 CoA  (cytosol)
   Genes: Rectum_out_p_ctg_gfa_seq_fa_len_circular_939942_938296

48. fatty-acid--CoA ligase (anteiso-C17:1), EC 6.2.1.2, 6.2.1.3
   ATP + CoA + Fatty acid (Anteiso-C17:1) ⇌ PPi + H+ + AMP + Anteiso-C17:1 CoA  (cytosol)
   Genes: Rectum_out_p_ctg_gfa_seq_fa_len_circular_939942_938296

49. fatty-acid--CoA ligase (Iso-C17:1), EC 6.2.1.2, 6.2.1.3
   ATP + CoA + Fatty acid (Iso-C17:1) ⇌ PPi + H+ + AMP + Iso-C17:1 CoA  (cytosol)
   Genes: Rectum_out_p_ctg_gfa_seq_fa_len_circular_939942_938296

50. fatty-acid--CoA ligase (Iso-C14:0), EC 6.2.1.2, 6.2.1.3
   ATP + CoA + fa1 → PPi + AMP + Iso-C14:0 CoA  (cytosol)
   Genes: Rectum_out_p_ctg_gfa_seq_fa_len_circular_939942_938296

51. fatty-acid--CoA ligase (anteiso-C15:0), EC 6.2.1.2, 6.2.1.3
   ATP + CoA + fa4 → PPi + AMP + Anteiso-C15:0 CoA  (cytosol)
   Genes: Rectum_out_p_ctg_gfa_seq_fa_len_circular_939942_938296

52. fatty-acid--CoA ligase (Iso-C15:0), EC 6.2.1.2, 6.2.1.3
   ATP + CoA + fa3 → PPi + AMP + Iso-C15:0 CoA  (cytosol)
   Genes: Rectum_out_p_ctg_gfa_seq_fa_len_circular_939942_938296

53. fatty-acid--CoA ligase (Iso-C16:0), EC 6.2.1.2, 6.2.1.3
   ATP + CoA + fa6 → PPi + AMP + Iso-C16:0 CoA  (cytosol)
   Genes: Rectum_out_p_ctg_gfa_seq_fa_len_circular_939942_938296

54. fatty-acid--CoA ligase (Iso-C17:0), EC 6.2.1.2, 6.2.1.3
   ATP + CoA + fa11 → PPi + AMP + Iso-C17:0 CoA  (cytosol)
   Genes: Rectum_out_p_ctg_gfa_seq_fa_len_circular_939942_938296

55. acyl coa transferase (c18:1(c9)), EC 6.2.1.2, 6.2.1.3
   ATP + CoA + Oleate → PPi + H+ + AMP + cis-octadec-9-enoyl-coa  (cytosol)
   Genes: Rectum_out_p_ctg_gfa_seq_fa_len_circular_939942_938296

56. 3-Butyn-1-al:NAD+ oxidoreductase, EC 1.2.1.3, 1.1.1.70
   H2O + NAD + 3-Butyn-1-al ⇌ 2 H+ + NADH + 3-Butynoate  (cytosol)
   Genes: Rectum_out_p_ctg_gfa_seq_fa_len_circular_1582658_1584088

Genes: Rectum_out_p_ctg_gfa_seq_fa_len_circular_1582658_1584088, Rectum_out_p_ctg_gfa_seq_fa_len_circular_939942_938296

Subsystem: octane oxidation